# Quorum sensing - Capnocytophaga sp. ARDL2
KEGG pathway capa02024
Organism: Capnocytophaga sp. ARDL2 (Prokaryotes > Bacteria > Bacteroidota > Capnocytophaga)
Derived from the reference map by orthology, which does not show that the pathway is active here.
Only part of this genome's gene assignments is listed here.
Class: Cellular Processes > Cellular community - prokaryotes

Genes
- AB4865_00015: aminodeoxychorismate/anthranilate synthase component II [K01658; EC 4.1.3.27]
- secE (AB4865_04035): preprotein translocase subunit SecE [K03073]
- secG (AB4865_07050): preprotein translocase subunit SecG [K03075]
- secY (AB4865_00620): preprotein translocase subunit SecY [K03076]
- ftsY (AB4865_07935): fused signal recognition particle receptor [K03110]
- yajC (AB4865_06455): preprotein translocase subunit YajC [K03210]
- yidC (AB4865_07915): YidC/Oxa1 family membrane protein insertase [K03217]
- ribD (AB4865_12010): diaminohydroxyphosphoribosylaminopyrimidine deaminase / 5-amino-6-(5-phosphoribosylamino)uracil reductase [K11752; EC 3.5.4.26, 1.1.1.193]
- secDF (AB4865_02585): SecD/SecF fusion protein [K12257]
